# Cardiolipin Biosynthesis CL(14:0/22:5(7Z,10Z,13Z,16Z,19Z)/22:5(4Z,7Z,10Z,13Z,16Z)/22:5(7Z,10Z,13Z,16Z,19Z)) (SMP0661820)

Organism: Rattus norvegicus
Category: Metabolite Pathway / Metabolic

## Description
Cardiolipin (CL) is an important component of the inner mitochondrial membrane where it constitutes about 20% of the total lipid composition. It is essential for the optimal function of numerous enzymes that are involved in mitochondrial energy metabolism (Wikipedia). Cardiolipin biosynthesis occurs mainly in the mitochondria, but there also exists an alternative synthesis route for CDP-diacylglycerol that takes place in the endoplasmic reticulum. This second route may supplement this pathway. All membrane-localized enzymes are coloured dark green in the image. First, dihydroxyacetone phosphate (or glycerone phosphate) from glycolysis is used by the cytosolic enzyme glycerol-3-phosphate dehydrogenase [NAD(+)] to synthesize sn-glycerol 3-phosphate. Second, the mitochondrial outer membrane enzyme glycerol-3-phosphate acyltransferase esterifies an acyl-group to the sn-1 position of sn-glycerol 3-phosphate to form 1-acyl-sn-glycerol 3-phosphate (lysophosphatidic acid or LPA). Third, the enzyme 1-acyl-sn-glycerol-3-phosphate acyltransferase converts LPA into phosphatidic acid (PA or 1,2-diacyl-sn-glycerol 3-phosphate) by esterifying an acyl-group to the sn-2 position of the glycerol backbone. PA is then transferred to the inner mitochondrial membrane to continue cardiolipin synthesis. Fourth, magnesium-dependent phosphatidate cytidylyltransferase catalyzes the conversion of PA into CDP-diacylglycerol. Fifth, CDP-diacylglycerol--glycerol-3-phosphate 3-phosphatidyltransferase synthesizes phosphatidylglycerophosphate (PGP). Sixth, phosphatidylglycerophosphatase and protein-tyrosine phosphatase dephosphorylates PGP to form phosphatidylglycerol (PG). Last, cardiolipin synthase catalyzes the synthesis of cardiolipin by transferring a phosphatidyl group from a second CDP-diacylglycerol to PG. It requires a divalent metal cation cofactor.

## References
PMID 15057822, PMID 22673903, PMID 15489334, PMID 15632090